One subsystem of 2702.468 (emmamglass/bacterialvaginosis_interactions), a genome-scale metabolic model of Gardnerella vaginalis: 13 reactions and 10 genes.
The model file names no subsystems; reactions are grouped by the subsystem or pathway that their identifiers have in BiGG, VMH, KEGG or MetaCyc, so a group may be only a fragment of its pathway.
Gene identifiers with a prefix, such as lagg:B0E33_10030, appear to be sequence matches in KEGG and can belong to other species.

1. 4-Guanidinobutanamide amidohydrolase, EC 3.5.1.4
   4-Guanidinobutanamide + H2O → 4-Guanidinobutanoate + NH3  (cytosol)
   Genes: lagg:B0E33_10030 or vei:Veis_0353

2. rxn05124, EC 1.4.3.-, 1.4.3.M3
   O2 + gamma-L-Glutamylputrescine + H2O → gamma-glutamyl-gamma-butyraldehyde + H2O2 + NH3  (cytosol)
   Genes: bac:BamMC406_5161

3. L-erythro-4-Hydroxyglutamate:2-oxoglutarate aminotransferase, EC 2.6.1.1, 2.6.1.23
   (2S,4R)-2-amino-4-hydroxypentanedioate + 2-Oxoglutarate ⇌ (2R)-2-hydroxy-4-oxopentanedioate + L-Glutamate  (cytosol)
   Genes: gva:HMPREF0424_1220

4. ATP-L-glutamate 5-phosphotransferase, EC 2.7.2.11
   ATP + L-Glutamate ⇌ ADP + L-Glutamyl 5-phosphate  (cytosol)
   Genes: gva:HMPREF0424_1221

5. Glutamate-5-Semialdehyde Dehydrogenase, Glyoxysome, EC 1.2.1.41
   L-Glutamyl 5-phosphate + NADPH + H+ → L-Glutamate5-semialdehyde + NADP + Phosphate  (cytosol)
   Genes: gva:HMPREF0424_1018

6. L-Ornithine Ammonia-Lyase (Cyclizing; L-Proline-Forming), EC 4.3.1.12
   Ornithine → L-Proline + NH3  (cytosol)
   Genes: car:cauri_1343

7. Proline Racemase, EC 5.1.1.4
   L-Proline → D-Proline  (cytosol)
   Genes: hdi:HDIA_0807

8. 1-pyrroline-5-carboxylate reductase, EC 1.5.1.2
   NADP + L-Proline ⇌ 1-Pyrroline-5-carboxylate + NADPH + 2 H+  (cytosol)
   Genes: gva:HMPREF0424_0647

9. 1-pyrroline-5-carboxylate reductase, EC 1.5.1.2
   NAD + L-Proline ⇌ NADH + 2 H+ + 1-Pyrroline-5-carboxylate  (cytosol)
   Genes: gva:HMPREF0424_0647

10. HPROa, EC 1.5.1.2
   trans-4-Hydroxy-L-proline + NAD ⇌ 3-Hydroxy-L-1-pyrroline-5-carboxylate + NADH + 2 H+  (cytosol)
   Genes: gva:HMPREF0424_0647

11. L-hydroxyproline dehydrogenase (NADP), EC 1.5.1.2
   NADP + trans-4-Hydroxy-L-proline ⇌ NADPH + 2 H+ + 3-Hydroxy-L-1-pyrroline-5-carboxylate  (cytosol)
   Genes: gva:HMPREF0424_0647

12. Acetyl-Coa:Putrescine N-Acetyltransferase, EC 2.3.1.57
   Acetyl-CoA + Putrescine → N-Acetylputrescine + CoA + H+  (cytosol)
   Genes: vow:A9237_23535

13. Carbamoyl-phosphate:L-ornithine carbamoyltransferase, EC 2.1.3.3
   Ornithine + Carbamoylphosphate → Phosphate + H+ + Citrulline  (cytosol)

Subsystem: Arginine and proline metabolism